Path2Models BMID000000141231: Dioxin degradation
Organism: Bifidobacterium dentium (strain ATCC 27534 / DSM 20436 / JCM 1195 / Bd1)
2 reactions and 6 genes.
The model assigns no subsystems; reactions are grouped by the KEGG pathway of their KEGG reaction, so a group may be only a fragment of its pathway. Arrows are two-way because the pipeline did not curate directions.

reaction | equation | compartment | EC | gene rule | PMID
acetaldehyde:NAD+ oxidoreductase (CoA-acetylating) | H(+) + NADH(2-) + acetyl-CoA(4-) <=> CoA + acetaldehyde + NAD(+) | intracellular | 1.2.1.10 | BDP_0426 or MetaCyc_GH09_420_MONOMER or MetaCyc_GH09_534_MONOMER or MetaCyc_GH09_694_MONOMER or MetaCyc_GH09_1043_MONOMER or MetaCyc_GH09_2061_MONOMER | -
4-Oxalocrotonate carboxy-lyase | H(+) + (3E)-2-oxohex-3-enedioate <=> CO(2) + 2-Hydroxy-2,4-pentadienoate | intracellular | 4.1.1.77 | - | -

Genes: BDP_0426, MetaCyc_GH09_420_MONOMER, MetaCyc_GH09_534_MONOMER, MetaCyc_GH09_694_MONOMER, MetaCyc_GH09_1043_MONOMER, MetaCyc_GH09_2061_MONOMER